Triacylglycerol Degradation TG(20:0/18:2(9Z,12Z)/18:0) (SMP0013522, PW014386)

Organism: Arabidopsis thaliana
Category: Metabolic

Summary
In higher plants, the primary seed storage reserve is triacylglycerol rather than carbohydrates. Thus, triacylglycerol degradation is an important pathway from which plants obtain energy for growth. First, triacylglycerol lipase, an enzyme localized to the oil body (storage vacuole) membrane, catalyzes the conversion of a triglyceride into a 1,2-diglyceride. Second, the predicted enzyme diglyceride lipase (coloured orange in the image) is theorized to catalyze the conversion of a 1,2-diglyceride iinto a 2-acylglycerol. Third, a 2-acylglycerol is spontaneously converted into a 1-monoglyceride. Fourth, acylhydrolase catalyzes the conversion of a 1-monoglyceride into glycerol. Fifth, glycerol kinase catalyzes the conversion of glycerol into glycerol 3-phosphate. Sixth, glycerol-3-phosphate dehydrogenase (coloured dark green in the image), localized to the mitochondrial inner membrane, catalyzes the conversion of glycerol 3-phosphate into glycerone phosphate.

Reactions and transport
1. Water + TG(20:0/18:2(9Z,12Z)/18:0) => Stearic acid + Hydrogen Ion + DG(20:0/18:2(9Z,12Z)/0:0); catalyst: triacylglycerol lipase (SDP1); EC 3.1.1.3
2. Water + DG(20:0/18:2(9Z,12Z)/0:0) => Arachidic acid + Hydrogen Ion + MG(0:0/18:2(9Z,12Z)/0:0); catalyst: diglyceride lipase (?); EC 3.1.1.34/3.1.1.79
3. MG(0:0/18:2(9Z,12Z)/0:0) => MG(18:2(9Z,12Z)/0:0/0:0); spontaneous
4. Water + MG(18:2(9Z,12Z)/0:0/0:0) => Glycerol + Linoleic acid + Hydrogen Ion; catalyst: acylhydrolase (DSEL); EC 3.1.1.23
5. Glycerol + Adenosine triphosphate <=> Adenosine diphosphate + Hydrogen Ion + Glycerol 3-phosphate; catalyst: glycerol kinase (NHO1); EC 2.7.1.30
6. Transport: Glycerol 3-phosphate [Cytosol] => Glycerol 3-phosphate [Mitochondrial Inner Membrane]; transporter: glycerol 3-phosphate transporter (?)
7. Glycerol 3-phosphate + an electron-transfer quinone => Glycerone phosphate + electron-transfer quinol; catalyst: glycerol-3-phosphate dehydrogenase (SDP6); EC 1.1.5.3

Linked pathways
diacylglycerol and triacylglycerol biosynthesis via TG(20:0/18:2(9Z,12Z)/18:0)

Proteins
glycerol kinase (NHO1, Q9M8L4); acylhydrolase (DSEL, O49523); glycerol 3-phosphate transporter (?, Z0Z000); glycerol-3-phosphate dehydrogenase (SDP6, Q9SS48); diglyceride lipase (?, Z0Z000); triacylglycerol lipase (SDP1, Q9LZA6)

Metabolites
Adenosine diphosphate; Adenosine triphosphate; Arachidic acid; DG(20:0/18:2(9Z,12Z)/0:0); Glycerol; Glycerol 3-phosphate; Glycerone phosphate; Hydrogen Ion; Linoleic acid; MG(0:0/18:2(9Z,12Z)/0:0); MG(18:2(9Z,12Z)/0:0/0:0); Stearic acid; TG(20:0/18:2(9Z,12Z)/18:0); Water; an electron-transfer quinone; electron-transfer quinol

References
PMID 22303259, PMID 21477884, PMID 14756771, PMID 12586344